One subsystem of KBase model GCF_000027305.1, a genome-scale metabolic model of Haemophilus influenzae Rd KW20: 19 reactions and 17 genes.
The model file names no subsystems; reactions are grouped by the subsystem or pathway that their identifiers have in BiGG, VMH, KEGG or MetaCyc, so a group may be only a fragment of its pathway.

reaction | equation | compartment | EC | gene rule | PMID
ATP:shikimate 3-phosphotransferase | ATP + Shikimate <=> ADP + H+ + 3-phosphoshikimate | cytosol | 2.7.1.71 | HI0207 | -
Phosphoenolpyruvate:3-phosphoshikimate 5-O-(1-carboxyvinyl)-transferase | Phosphoenolpyruvate + 3-phosphoshikimate <=> Phosphate + 5-O--1-Carboxyvinyl-3-phosphoshikimate | cytosol | 2.5.1.19 | HI1589 | -
5-O-(1-Carboxyvinyl)-3-phosphoshikimate phosphate-lyase (chorismate-forming) | 5-O--1-Carboxyvinyl-3-phosphoshikimate => Phosphate + Chorismate | cytosol | 4.2.3.5 | HI0196 | -
Chorismate pyruvate-lyase (amino-accepting) | L-Glutamine + Chorismate => Pyruvate + L-Glutamate + H+ + Anthranilate | cytosol | 4.1.3.27 | HI1387 and HI1388 | -
N-(5-Phospho-D-ribosyl)anthranilate:pyrophosphate phosphoribosyl-transferase | Anthranilate + PRPP => PPi + H+ + N-5-phosphoribosyl-anthranilate | cytosol | 2.4.2.18 | HI1389 | -
N-(5-Phospho-beta-D-ribosyl)anthranilate ketol-isomerase | N-5-phosphoribosyl-anthranilate <=> 1-(2-carboxyphenylamino)-1-deoxyribulose 5-phosphate | cytosol | 5.3.1.24 | HI1389.1 [HI1389_._1] | -
1-(2-Carboxyphenylamino)-1-deoxy-D-ribulose-5-phosphate carboxy-lyase(cyclizing) | H+ + 1-(2-carboxyphenylamino)-1-deoxyribulose 5-phosphate => H2O + CO2 + Indoleglycerol phosphate | cytosol | 4.1.1.48 | HI1389.1 [HI1389_._1] | -
(1S,2R)-1-C-(indol-3-yl)glycerol 3-phosphate D-glyceraldehyde-3-phosphate-lyase | Indoleglycerol phosphate <=> Glyceraldehyde3-phosphate + indol | cytosol | 4.1.2.8, 4.2.1.20 | HI1432 and HI1431 | -
L-serine hydro-lyase (adding indole; L-tryptophan-forming) | L-Serine + indol => H2O + L-Tryptophan | cytosol | 4.2.1.122, 4.2.1.20 | HI1432 and HI1431 | -
chorismate pyruvate-lyase (amino-accepting; anthranilate-forming) | NH3 + Chorismate => H2O + Pyruvate + H+ + Anthranilate | cytosol | 4.1.3.27 | HI1387 and HI1388 | -
Chorismate pyruvatemutase | Chorismate => Prephenate | cytosol | 5.4.99.5 | - | -
Prephenate:NAD+ oxidoreductase(decarboxylating) | NAD + Prephenate => NADH + CO2 + p-hydroxyphenylpyruvate | cytosol | 1.3.1.12 | HI1290 | -
Prephenate:NADP+ oxidoreductase(decarboxylating) | NADP + Prephenate => NADPH + CO2 + p-hydroxyphenylpyruvate | cytosol | 1.3.1.13 | HI1290 | -
prephenate hydro-lyase (decarboxylating; phenylpyruvate-forming) | H+ + Prephenate => H2O + CO2 + Phenylpyruvate | cytosol | 4.2.1.51, 4.2.1.91 | HI1145 | -
L-arogenate:2-oxoglutarate aminotransferase | Oxaloacetate + Pretyrosine <=> L-Aspartate + Prephenate | cytosol | 2.6.1.57, 2.6.1.78 | HI1166 | -
Shikimate:NADP+ 3-oxidoreductase | NADP + Shikimate <=> NADPH + H+ + 3-Dehydroshikimate | cytosol | 1.1.1.25, 1.1.1.282 | HI0655 or HI0607 | -
Phosphoenolpyruvate:D-erythrose-4-phosphate C-(1-carboxyvinyl)transferase (phosphate hydrolysing, 2-carboxy-2-oxoethyl-forming) | H2O + Phosphoenolpyruvate + D-Erythrose4-phosphate => Phosphate + DAHP | cytosol | 2.5.1.54, 4.1.2.15 | HI1547 | -
2-Dehydro-3-deoxy-D-arabino-heptonate 7-phosphate phosphate-lyase (cyclyzing) | DAHP => Phosphate + 5-Dehydroquinate | cytosol | 4.2.3.4 | HI0208 | -
3-Dehydroquinate hydro-lyase | 5-Dehydroquinate => H2O + 3-Dehydroshikimate | cytosol | 4.2.1.10 | HI0970 | -

Genes: HI1432, HI1431, HI0207, HI1290, HI0208, HI1387, HI1388, HI0655, HI0607, HI1145, HI0196, HI1166, HI1389.1, HI1389, HI1589, HI0970, HI1547

Subsystem: Phenylalanine, tyrosine and tryptophan biosynthesis